One subsystem of Result_T_maritima_iTZ479 (ankueken/SCC), a genome-scale metabolic model of Thermotoga maritima MSB8: 9 reactions and 8 genes.

reaction | equation | compartment | EC | gene rule | PMID
acetyl-CoA carboxylase | Acetyl-CoA + ATP + Bicarbonate => ADP + H+ + Malonyl-CoA + Phosphate | cytosol | 6.4.1.2 | TM_0716 and TM_0717 | -
Malonyl-CoA-ACP transacylase | acyl carrier protein + Malonyl-CoA => Coenzyme A + Malonyl-[acyl-carrier protein] | cytosol | 2.3.1.-, 2.3.1.0, 2.3.1.39 | TM_0798 | -
Fatty acid biosynthesis (n-C10:0) | Acetoacetyl-ACP + 11 H+ + 3 Malonyl-[acyl-carrier protein] + 8 Nicotinamide adenine dinucleotide phosphate - reduced => 3 acyl carrier protein + 3 CO2 + Decanoyl-ACP (n-C10:0ACP) + 4 H2O + 8 Nicotinamide adenine dinucleotide phosphate | cytosol | - | TM_0798 and TM_0802 and (TM_1724 or TM_1169) and TM_0800 and TM_0801 | -
Acetyl-CoA ACP transacylase | acyl carrier protein + Acetyl-CoA => Acetyl-ACP + Coenzyme A | cytosol | - | TM_0802 | -
beta-ketoacyl-ACP synthase | Acetyl-ACP + H+ + Malonyl-[acyl-carrier protein] => acyl carrier protein + Acetoacetyl-ACP + CO2 | cytosol | 2.3.1.-, 2.3.1.179, 2.3.1.180 | TM_0802 | -
Fatty acid biosynthesis (n-C12:0) | Decanoyl-ACP (n-C10:0ACP) + 3 H+ + Malonyl-[acyl-carrier protein] + 2 Nicotinamide adenine dinucleotide phosphate - reduced => acyl carrier protein + CO2 + Dodecanoyl-ACP (n-C12:0ACP) + H2O + 2 Nicotinamide adenine dinucleotide phosphate | cytosol | - | TM_0798 and TM_0802 and (TM_1724 or TM_1169) and TM_0800 and TM_0801 | -
Fatty acid biosynthesis (n-C14:0) | Dodecanoyl-ACP (n-C12:0ACP) + 3 H+ + Malonyl-[acyl-carrier protein] + 2 Nicotinamide adenine dinucleotide phosphate - reduced => acyl carrier protein + CO2 + H2O + Myristoyl-ACP (n-C14:0ACP) + 2 Nicotinamide adenine dinucleotide phosphate | cytosol | - | TM_0798 and TM_0802 and (TM_1724 or TM_1169) and TM_0800 and TM_0801 | -
Fatty acid biosynthesis (n-C16:0) | 3 H+ + Malonyl-[acyl-carrier protein] + Myristoyl-ACP (n-C14:0ACP) + 2 Nicotinamide adenine dinucleotide phosphate - reduced => acyl carrier protein + CO2 + H2O + 2 Nicotinamide adenine dinucleotide phosphate + Palmitoyl-ACP (n-C16:0ACP) | cytosol | - | TM_0798 and TM_0802 and (TM_1724 or TM_1169) and TM_0800 and TM_0801 | -
Malonyl-CoA-ACP transacylase | Coenzyme A + Malonyl-[acyl-carrier protein] => acyl carrier protein + Malonyl-CoA | cytosol | 2.3.1.-, 2.3.1.0, 2.3.1.39 | TM_0798 | -

Genes: TM_0716, TM_0717, TM_0802, TM_0798, TM_1724, TM_1169, TM_0800, TM_0801

Subsystem: Fatty Acid Synthesis